Cardiolipin Biosynthesis CL(i-15:0/18:0/i-18:0/18:2(9Z,11Z)) (SMP0240435)

Organism: Homo sapiens
Category: Metabolite Pathway / Metabolic

Reactions among these elements
1. Dihydroxyacetone phosphate + NADH => Glycerol 3-phosphate + NAD; enzyme: Glycerol-3-phosphate dehydrogenase [NAD(+)], cytoplasmic (GPD1)
2. Isopentadecanoyl-CoA + Glycerol 3-phosphate => Coenzyme A + LysoPA(i-15:0/0:0); enzyme: Glycerol-3-phosphate acyltransferase

Proteins
Glycerol-3-phosphate dehydrogenase [NAD(+)], cytoplasmic (GPD1, P21695); 1-Acyl-sn-glycerol-3-phosphate acyltransferase epsilon (AGPAT5, Q9NUQ2); Phosphatidate cytidylyltransferase 2 (CDS2, O95674); CDP-diacylglycerol--glycerol-3-phosphate 3-phosphatidyltransferase, mitochondrial (PGS1, Q32NB8); Phosphatidylglycerophosphatase and protein-tyrosine phosphatase 1 (PTPMT1, Q8WUK0); Cardiolipin synthase (CRLS1, Q9UJA2); Glycerol-3-phosphate acyltransferase

Genes in the diagram
GPAM

Metabolites
CDP-DG(i-18:0/18:2(9Z,11Z)); Coenzyme A; Cytidine monophosphate; Cytidine triphosphate; Dihydroxyacetone phosphate; Glycerol 3-phosphate; Hydrogen Ion; Isopentadecanoyl-CoA; LysoPA(i-15:0/0:0); NAD; NADH; PA(i-15:0/18:0); PG(16:0/16:0); Phosphate; Pyrophosphate; Stearoyl-CoA; Water

Description
Cardiolipin (CL) is an important component of the inner mitochondrial membrane where it constitutes about 20% of the total lipid composition. It is essential for the optimal function of numerous enzymes that are involved in mitochondrial energy metabolism (Wikipedia). Cardiolipin biosynthesis occurs mainly in the mitochondria, but there also exists an alternative synthesis route for CDP-diacylglycerol that takes place in the endoplasmic reticulum. This second route may supplement this pathway. All membrane-localized enzymes are coloured dark green in the image. First, dihydroxyacetone phosphate (or glycerone phosphate) from glycolysis is used by the cytosolic enzyme glycerol-3-phosphate dehydrogenase [NAD(+)] to synthesize sn-glycerol 3-phosphate. Second, the mitochondrial outer membrane enzyme glycerol-3-phosphate acyltransferase esterifies an acyl-group to the sn-1 position of sn-glycerol 3-phosphate to form 1-acyl-sn-glycerol 3-phosphate (lysophosphatidic acid or LPA). Third, the enzyme 1-acyl-sn-glycerol-3-phosphate acyltransferase converts LPA into phosphatidic acid (PA or 1,2-diacyl-sn-glycerol 3-phosphate) by esterifying an acyl-group to the sn-2 position of the glycerol backbone. PA is then transferred to the inner mitochondrial membrane to continue cardiolipin synthesis. Fourth, magnesium-dependent phosphatidate cytidylyltransferase catalyzes the conversion of PA into CDP-diacylglycerol. Fifth, CDP-diacylglycerol--glycerol-3-phosphate 3-phosphatidyltransferase synthesizes phosphatidylglycerophosphate (PGP). Sixth, phosphatidylglycerophosphatase and protein-tyrosine phosphatase dephosphorylates PGP to form phosphatidylglycerol (PG). Last, cardiolipin synthase catalyzes the synthesis of cardiolipin by transferring a phosphatidyl group from a second CDP-diacylglycerol to PG. It requires a divalent metal cation cofactor.

References
PMID 16678169, PMID 21173190, PMID 22409430, PMID 16460752, PMID 24549054, PMID 7772607, PMID 14702039, PMID 17974005